One subsystem of Alcanivorax-pacificus (paromita98/RECONSTRUCTION-OF-GENOME-SCALE-METABOLIC-MODEL), a genome-scale metabolic model of Isoalcanivorax pacificus: 3 reactions and 2 genes.

1. 5-aminolevulinate hydro-lyase (adding 5-aminolevulinate and cyclizing; porphobilinogen-forming), EC 4.2.1.24
   2 5-Aminolevulinate -> 2 H2O + H+ + Porphobilinogen  (cytosol)
   Genes: NZ_CP004387_1_427675_426764

2. porphobilinogen:(4-[2-carboxyethyl]-3-[carboxymethyl]pyrrol-2-yl)methyltransferase (hydrolysing), EC 2.5.1.61, 4.3.1.8
   H2O + 4 Porphobilinogen -> 4 NH3 + Hydroxymethylbilane  (cytosol)
   Genes: NZ_CP004387_1_457147_458067

3. Hydroxymethylbilane hydro-lyase(cyclizing), EC 4.2.1.75
   Hydroxymethylbilane <-> H2O + UroporphyrinogenIII  (cytosol)

Genes: NZ_CP004387_1_427675_426764, NZ_CP004387_1_457147_458067

Subsystem: tetrapyrrole biosynthesis II (from glycine)